One subsystem of AGORA2 Staphylococcus aureus M0104, a genome-scale metabolic model of Staphylococcus aureus M0104, version 2.01: 9 reactions and 14 genes.

1. Acetyl Coenzyme A C-Acetyltransferase, EC 2.3.1.9
   2 Acetyl-CoA <-> Acetoacetyl-CoA + CoA  (cytosol)
   Genes: (B952_RS09250 or B952_RS08655 or B952_RS10335) or (B952_RS10335 or B952_RS09250)

2. anthranilate synthase, EC 4.1.3.27
   chorismate + L-glutamine -> anthranilate + L-glutamate + H+ + Pyruvate  (cytosol)
   Genes: 1224919.3.2047_1.peg or 1224919.3.2048_2.peg

3. anthranilate phosphoribosyltransferase, EC 2.4.2.18
   anthranilate + 5-Phospho-alpha-D-ribose 1-diphosphate -> Diphosphate + N-(5-Phospho-D-ribosyl)anthranilate  (cytosol)
   Genes: 1224919.3.2049_5.peg

4. phosphoribosylanthranilate isomerase, EC 5.3.1.24
   N-(5-Phospho-D-ribosyl)anthranilate <-> 1-(2-Carboxyphenylamino)-1-deoxy-D-ribulose 5-phosphate  (cytosol)
   Genes: 1224919.3.2051_6.peg

5. indole-3-glycerol-phosphate synthase, EC 4.1.1.48
   1-(2-Carboxyphenylamino)-1-deoxy-D-ribulose 5-phosphate + H+ -> C-(3-Indolyl)-glycerol 3-phosphate + CO2 + H2O  (cytosol)
   Genes: 1224919.3.2050_9.peg

6. tryptophan synthase (indoleglycerol phosphate), EC 4.2.1.20
   C-(3-Indolyl)-glycerol 3-phosphate + L-serine -> Glyceraldehyde 3-phosphate + H2O + L-tryptophan  (cytosol)
   Genes: 1224919.3.2052_11.peg or 1224919.3.2053_10.peg

7. (1S,2R)-1-C-(indol-3-yl)glycerol 3-phosphate, EC 4.2.1.20
   C-(3-Indolyl)-glycerol 3-phosphate <-> Glyceraldehyde 3-phosphate + Indole  (cytosol)
   Genes: B952_RS14375 and B952_RS14380

8. tryptophan synthase (indole), EC 4.2.1.122, 4.2.1.20
   Indole + L-serine -> H2O + L-tryptophan  (cytosol)
   Genes: B952_RS14380 and B952_RS14375

9. anthranilate synthase 2, EC 4.1.3.27
   chorismate + Ammonium -> anthranilate + H2O + H+ + Pyruvate  (cytosol)
   Genes: B952_RS14355 and B952_RS14350

Subsystem: Tryptophan metabolism